mutant_purE (IdunBurgos/SteadierCom-Case-Studies): Intracellular demand
Organism: an organism or community that the file does not name
6 reactions.
The model file names no subsystems; reactions are grouped by the subsystem or pathway that their identifiers have in BiGG, VMH, KEGG or MetaCyc, so a group may be only a fragment of its pathway.

Boundary reactions, cytosol, leaves the system: S-Adenosyl-4-methylthio-2-oxobutanoate; 5'-deoxyribose; Oxamate; Aminoacetaldehyde; P-Cresol; (2R,4S)-2-methyl-2,3,3,4-tetrahydroxytetrahydrofuran.